De Novo Triacylglycerol Biosynthesis TG(21:0/13:0/19:0) (SMP0026365, PW027240)

Organism: Homo sapiens
Category: Metabolic

Reactions and transport
1. NADH + Dihydroxyacetone phosphate + Hydrogen Ion => NAD + Glycerol 3-phosphate; catalyst: Glycerol-3-phosphate dehydrogenase [NAD(+)], cytoplasmic (GPD1)
2. Heneicosanoyl-CoA + Glycerol 3-phosphate => Coenzyme A + LPA(21:0/0:0); catalyst: Glycerol-3-phosphate acyltransferase 1, mitochondrial (GPAM)
3. LPA(21:0/0:0) + Tridecanoyl-CoA => Coenzyme A + PA(21:0/13:0); catalyst: 1-acyl-sn-glycerol-3-phosphate acyltransferase alpha (AGPAT1)
4. Water + PA(21:0/13:0) => Phosphate + DG(21:0/13:0/0:0); catalyst: Phosphatidate phosphatase LPIN1 (LPIN1)
5. Nonadecanoyl-CoA + DG(21:0/13:0/0:0) => Coenzyme A + TG(21:0/13:0/19:0); catalyst: Diacylglycerol O-acyltransferase 1 (DGAT1)

Linked pathways
Glycolysis via Dihydroxyacetone phosphate

Proteins
Glycerol-3-phosphate acyltransferase 1, mitochondrial (GPAM, Q9HCL2); Glycerol-3-phosphate dehydrogenase [NAD(+)], cytoplasmic (GPD1, P21695); 1-acyl-sn-glycerol-3-phosphate acyltransferase alpha (AGPAT1, Q99943); Diacylglycerol O-acyltransferase 1 (DGAT1, O75907); Phosphatidate phosphatase LPIN1 (LPIN1, Q14693)

Metabolites
Coenzyme A; DG(21:0/13:0/0:0); Dihydroxyacetone phosphate; Glycerol 3-phosphate; Heneicosanoyl-CoA; Hydrogen Ion; LPA(21:0/0:0); NAD; NADH; Nonadecanoyl-CoA; PA(21:0/13:0); Phosphate; TG(21:0/13:0/19:0); Tridecanoyl-CoA; Water

Summary
A triglyceride (TG, triacylglycerol, TAG, or triacylglyceride) is an ester derived from glycerol and three fatty acids. Triglycerides are the main constituents of body fat in humans and other animals, as well as vegetable fat. They are also present in the blood to enable the bidirectional transference of adipose fat and blood glucose from the liver, and are a major component of human skin oils. (Wikipedia) De novo biosynthesis of triglycerides is also known as the phosphatidic acid pathway, and it is mainly associated with the liver and adipose tissue. All membrane-localized enzymes are coloured dark green in the image. First, dihydroxyacetone phosphate (or glycerone phosphate) from glycolysis is used by the cytosolic enzyme glycerol-3-phosphate dehydrogenase [NAD(+)] to synthesize sn-glycerol 3-phosphate. Second, the mitochondrial outer membrane enzyme glycerol-3-phosphate acyltransferase esterifies an acyl-group to the sn-1 position of sn-glycerol 3-phosphate to form 1-acyl-sn-glycerol 3-phosphate (lysophosphatidic acid or LPA). The next three steps are localized to the endoplasmic reticulum membrane. The enzyme 1-acyl-sn-glycerol-3-phosphate acyltransferase converts LPA into phosphatidic acid (1,2-diacyl-sn-glycerol 3-phosphate) by esterifying an acyl-group to the sn-2 position of the glycerol backbone. Next, magnesium-dependent phosphatidate phosphatase catalyzes the conversion of phosphatidic acid into diacylglycerol. Last, the enzyme diacylglycerol O-acyltransferase synthesizes triacylglycerol from diacylglycerol and a fatty acyl-CoA.

References
PMID 18238778, PMID 21873652, PMID 16214399, PMID 8944226, PMID 24549054, PMID 7772607, PMID 14702039, PMID 17974005